Cell Envelope Biosynthesis, Cellulose Metabolism in an organism or community that the file does not name
Subsystem of SRR9220542.asm1 (Gibbons-Lab/2021_microbiome_course_data), a genome-scale metabolic model of an organism or community that the file does not name. It holds 3 reactions and 5 genes.
The model file names no subsystems; reactions are grouped by the subsystem or pathway that their identifiers have in BiGG, VMH, KEGG or MetaCyc, so a group may be only a fragment of its pathway.

- H2O [cytosol] + 4 UDPglucose [cytosol] => Cellulose (n=4 repeating units) [periplasm] + 4 H+ [cytosol] + 4 UDP [cytosol]. Cellulose synthase  UDP forming, encoded by k141_304_10 and k141_304_12 and k141_304_13.
- Cellulose (n=4 repeating units) + H2O => 2 Cellobiose in the periplasm. Endo 1 4 D glucanase cellolose, encoded by k141_304_11.
- Cellobiose + H2O => 2 D-Glucose in the periplasm. Beta glucosidase  periplasmic, encoded by k141_68_17.

Genes: k141_68_17, k141_304_11, k141_304_10, k141_304_12, k141_304_13